One subsystem of AGORA2 Acinetobacter baumannii ABNIH6, a genome-scale metabolic model of Acinetobacter baumannii ABNIH6, version 2.01: 34 reactions and 22 genes.

1. Ethanolamine ammonia-lyase, EC 4.3.1.7
   Ethanolamine -> Acetaldehyde + Ammonium  (cytosol)
   Genes: (Acinetobacter_baumannii_ABNIH6__.RAST.CDS.1905 or Acinetobacter_baumannii_ABNIH6__.RAST.CDS.1904) or Acinetobacter_baumannii_ABNIH6__.RAST.CDS.1906

2. glucosamine-1-phosphate N-acetyltransferase, EC 2.3.1.157
   Acetyl-CoA + D-Glucosamine 1-phosphate -> N-Acetyl-D-glucosamine 1-phosphate + Coenzyme A + proton  (cytosol)
   Genes: 1094470.3.3785_5_4.peg

3. glutamine synthetase (uaaAgld), EC 6.3.1.2
   ATP + Ammonium + Undecaprenyl-diphospho-N-acetylmuramoyl-(N-acetylglucosamine)-L-alanyl-D-glutamyl-L-lysyl-D-alanyl-D-alanine -> ADP + proton + hydrogenphosphate + Undecaprenyl-diphospho-N-acetylmuramoyl-(N-acetylglucosamine)-L-alanyl-D-glutaminyl-L-lysyl-D-alanyl-D-alanine  (cytosol)
   Genes: Acinetobacter_baumannii_ABNIH6__.RAST.CDS.687

4. 3-hydroxybutyryl-CoA dehydrogenase, EC 1.1.1.157
   3-hydroxyadipyl-CoA + Nicotinamide adenine dinucleotide -> 2 proton + Nicotinamide adenine dinucleotide - reduced + 3-Oxoadipyl-CoA  (cytosol)

5. Hexadecanoyl(palmitoyl)-glycerol-3-phosphate O-acyltransferase
   Glycerol 3-phosphate + fa6coa,Iso-C16:0 CoA Isohexadecanoyl-CoA <-> 1-hexadecanoyl-sn-glycerol 3-phosphate + Coenzyme A  (cytosol)
   Genes: Acinetobacter_baumannii_ABNIH6__.RAST.CDS.1396

6. phosphoglucosamine mutase, EC 5.4.2.10
   D-Glucosamine 1-phosphate <-> D-Glucosamine 6-phosphate  (cytosol)
   Genes: 1094470.3.1142_3.peg

7. Polyglycerol-phosphate alpha-glucosyltransferase
   Prenol-45n teichoic acid + 45 UDPglucose <-> 45 proton + Prenol-45n teichoic acid-glucose substituted + 45 UDP  (cytosol)
   Genes: Acinetobacter_baumannii_ABNIH6__.RAST.CDS.3531 or Acinetobacter_baumannii_ABNIH6__.RAST.CDS.838

8. Stearoyl-glycerol-3-phosphate O-acyltransferase
   Glycerol 3-phosphate + Stearoyl-CoA (n-C18:0CoA) -> 1-octadecanoyl-sn-glycerol 3-phosphate + Coenzyme A  (cytosol)
   Genes: Acinetobacter_baumannii_ABNIH6__.RAST.CDS.1396

9. Tetradecanoyl-CoA(myristoyl)-glycerol-3-phosphate O-acyltransferase
   Glycerol 3-phosphate + Tetradecanoyl-CoA (n-C14:0CoA) <-> 1-tetradecanoyl-sn-glycerol 3-phosphate + Coenzyme A  (cytosol)
   Genes: Acinetobacter_baumannii_ABNIH6__.RAST.CDS.1396

10. DTDP-4-Dehydrorhamnose 3, 5-Epimerase, EC 5.1.3.13
   dTDP-4-dehydro-6-deoxy-alpha-D-glucose(2-) -> dTDP-4-dehydro-6-deoxy-L-mannose(2-)  (cytosol)

11. Myristoyl-lipoteichoic acid synthesis n=24 linked glucose substituted
   Myristoyllipoteichoic acid (n=24), linked, unsubstituted + 24 UDPglucose <-> 24 proton + Myristoyllipoteichoic acid (n=24), linked, glucose substituted + 24 UDP  (cytosol)
   Genes: Acinetobacter_baumannii_ABNIH6__.RAST.CDS.3531 or Acinetobacter_baumannii_ABNIH6__.RAST.CDS.838

12. Palmitoyl-lipoteichoic acid synthesis n=24 linked glucose substituted
   Palmitoyllipoteichoic acid (n=24), linked, unsubstituted + 24 UDPglucose <-> 24 proton + Palmitoyllipoteichoic acid (n=24), linked, glucose substituted + 24 UDP  (cytosol)
   Genes: Acinetobacter_baumannii_ABNIH6__.RAST.CDS.838 or Acinetobacter_baumannii_ABNIH6__.RAST.CDS.3531

13. Stearoyl-lipoteichoic acsd synthesis n=24 linked glucose substituted
   Stearoyllipoteichoic acid (n=24), linked, unsubstituted + 24 UDPglucose <-> 24 proton + Stearoyllipoteichoic acid (n=24), linked, glucose substituted + 24 UDP  (cytosol)
   Genes: Acinetobacter_baumannii_ABNIH6__.RAST.CDS.838 or Acinetobacter_baumannii_ABNIH6__.RAST.CDS.3531

14. Anteisopentadecanoyl-lipoteichoic acid synthesis n=24 linked glucose substituted
   Anteisopentadecanoyllipoteichoic acid (n=24), linked, unsubstituted + 24 UDPglucose <-> Anteisopentadecanoyllipoteichoic acid (n=24), linked, glucose substituted + 24 proton + 24 UDP  (cytosol)
   Genes: Acinetobacter_baumannii_ABNIH6__.RAST.CDS.3531 or Acinetobacter_baumannii_ABNIH6__.RAST.CDS.838

15. Anteisoheptadecanoyl-lipoteichoic acid synthesis n=24 linked glucose substituted
   Anteisoheptadecanoyllipoteichoic acid (n=24), linked, unsubstituted + 24 UDPglucose <-> Anteisoheptadecanoyllipoteichoic acid (n=24), linked, glucose substituted + 24 proton + 24 UDP  (cytosol)
   Genes: Acinetobacter_baumannii_ABNIH6__.RAST.CDS.3531 or Acinetobacter_baumannii_ABNIH6__.RAST.CDS.838

16. Isotetradecanoyl-lipoteichoic acid synthesis n=24 linked glucose substituted
   Isotetradecanoyllipoteichoic acid (n=24), linked, unsubstituted + 24 UDPglucose <-> 24 proton + Isotetradecanoyllipoteichoic acid (n=24), linked, glucose substituted + 24 UDP  (cytosol)
   Genes: Acinetobacter_baumannii_ABNIH6__.RAST.CDS.838 or Acinetobacter_baumannii_ABNIH6__.RAST.CDS.3531

17. Isopentadecanoyl-lipoteichoic acid synthesis n=24 linked glucose substituted
   Isopentadecanoyllipoteichoic acid (n=24), linked, unsubstituted + 24 UDPglucose <-> 24 proton + Isopentadecanoyllipoteichoic acid (n=24), linked, glucose substituted + 24 UDP  (cytosol)
   Genes: Acinetobacter_baumannii_ABNIH6__.RAST.CDS.838 or Acinetobacter_baumannii_ABNIH6__.RAST.CDS.3531

18. Isohexadecanoyl-lipoteichoic acid synthesis n=24 linked glucose substituted
   Isohexadecanoyllipoteichoic acid (n=24), linked, unsubstituted + 24 UDPglucose <-> 24 proton + Isohexadecanoyllipoteichoic acid (n=24), linked, glucose substituted + 24 UDP  (cytosol)
   Genes: Acinetobacter_baumannii_ABNIH6__.RAST.CDS.3531 or Acinetobacter_baumannii_ABNIH6__.RAST.CDS.838

19. Isoheptadecanoyl-lipoteichoic acid synthesis n=24 linked glucose substituted
   Isoheptadecanoyllipoteichoic acid (n=24), linked, unsubstituted + 24 UDPglucose <-> 24 proton + Isoheptadecanoyllipoteichoic acid (n=24), linked, glucose substituted + 24 UDP  (cytosol)
   Genes: Acinetobacter_baumannii_ABNIH6__.RAST.CDS.3531 or Acinetobacter_baumannii_ABNIH6__.RAST.CDS.838

20. UDP-N-acetylenolpyruvoylglucosamine reductase, EC 1.1.1.158
   proton + Nicotinamide adenine dinucleotide phosphate - reduced + UDP-N-acetyl-3-O-(1-carboxyvinyl)-D-glucosamine -> Nicotinamide adenine dinucleotide phosphate + UDP-N-acetylmuramate  (cytosol)
   Genes: Acinetobacter_baumannii_ABNIH6__.RAST.CDS.872

21. UDP-N-acetylmuramoyl-L-alanine synthetase, EC 6.3.2.8
   L-alanine + ATP + UDP-N-acetylmuramate -> ADP + proton + hydrogenphosphate + UDP-N-acetylmuramoyl-L-alanine  (cytosol)
   Genes: Acinetobacter_baumannii_ABNIH6__.RAST.CDS.1145

22. UDP-N-acetylmuramoyl-L-alanyl-D-glutamate synthetase, EC 6.3.2.9
   ATP + D-Glutamate + UDP-N-acetylmuramoyl-L-alanine -> ADP + proton + hydrogenphosphate + UDP-N-acetylmuramoyl-L-alanyl-D-glutamate  (cytosol)
   Genes: Acinetobacter_baumannii_ABNIH6__.RAST.CDS.2737 or Acinetobacter_baumannii_ABNIH6__.RAST.CDS.2738

23. UDP-N-acetylmuramoyl-L-alanyl-D-glutamyl-meso-2,6-diaminopimelate synthetase, EC 6.3.2.13
   meso-2,6-Diaminoheptanedioate + ATP + UDP-N-acetylmuramoyl-L-alanyl-D-glutamate -> ADP + proton + hydrogenphosphate + UDP-N-acetylmuramoyl-L-alanyl-D-gamma-glutamyl-meso-2,6-diaminopimelate  (cytosol)
   Genes: Acinetobacter_baumannii_ABNIH6__.RAST.CDS.352

24. UDP-N-acetylmuramoyl-L-alanyl-D-glutamyl-meso-2,6-diaminopimeloyl-D-alanyl-D-alanine synthetase, EC 6.3.2.15
   D-Alanyl-D-alanine + ATP + UDP-N-acetylmuramoyl-L-alanyl-D-gamma-glutamyl-meso-2,6-diaminopimelate -> ADP + proton + hydrogenphosphate + UDP-N-acetylmuramoyl-L-alanyl-D-glutamyl-meso-2,6-diaminopimeloyl-D-alanyl-D-alanine  (cytosol)

25. phospho-N-acetylmuramoyl-pentapeptide-transferase (meso-2,6-diaminopimelate), EC 2.7.8.13
   Undecaprenyl phosphate + UDP-N-acetylmuramoyl-L-alanyl-D-glutamyl-meso-2,6-diaminopimeloyl-D-alanyl-D-alanine -> Undecaprenyl-diphospho-N-acetylmuramoyl-L-alanyl-D-glutamyl-meso-2,6-diaminopimeloyl-D-alanyl-D-alanine + UMP  (cytosol)
   Genes: Acinetobacter_baumannii_ABNIH6__.RAST.CDS.350

26. UDP-N-acetylglucosamine-N-acetylmuramyl-(pentapeptide)pyrophosphoryl-undecaprenol N-acetylglucosamine transferase, EC 2.4.1.227
   UDP-N-acetyl-alpha-D-glucosamine(2-) + Undecaprenyl-diphospho-N-acetylmuramoyl-L-alanyl-D-glutamyl-meso-2,6-diaminopimeloyl-D-alanyl-D-alanine -> proton + Undecaprenyl-diphospho-N-acetylmuramoyl-(N-acetylglucosamine)-L-ala-D-glu-meso-2,6-diaminopimeloyl-D-ala-D-ala + UDP  (cytosol)
   Genes: Acinetobacter_baumannii_ABNIH6__.RAST.CDS.1144

27. glutamine synthetase (uaagmda), EC 6.3.1.2
   ATP + Ammonium + Undecaprenyl-diphospho-N-acetylmuramoyl-(N-acetylglucosamine)-L-ala-D-glu-meso-2,6-diaminopimeloyl-D-ala-D-ala -> ADP + proton + hydrogenphosphate + Undecaprenyl-diphospho-N-acetylmuramoyl-(N-acetylglucosamine)-L-alanyl-D-glutaminyl-meso-2,6-diaminopimeloyl-D-alanyl-D-alanine  (cytosol)
   Genes: Acinetobacter_baumannii_ABNIH6__.RAST.CDS.687

28. Peptidoglycan subunit synthesis
   Peptidoglycan polymer (n-1 subunits) + proton + Undecaprenyl-diphospho-N-acetylmuramoyl-(N-acetylglucosamine)-L-ala-D-glu-meso-2,6-diaminopimeloyl-D-ala-D-ala -> Peptidoglycan polymer (n subunits) + Carbon dioxide + Undecaprenyl diphosphate  (cytosol)
   Genes: Acinetobacter_baumannii_ABNIH6__.RAST.CDS.2019 or Acinetobacter_baumannii_ABNIH6__.RAST.CDS.1456

29. undecaprenyl-diphosphatase, EC 3.6.1.27
   Water + Undecaprenyl diphosphate -> proton + hydrogenphosphate + Undecaprenyl phosphate  (cytosol)
   Genes: Acinetobacter_baumannii_ABNIH6__.RAST.CDS.3325

30. phospho-N-acetylmuramoyl-pentapeptide-transferase (gamma-glutamate), EC 2.7.8.13
   UDP-N-acetylmuramoyl-L-alanyl-gamma-D-glutamyl-L-lysyl-D-alanyl-D-alanine + Undecaprenyl phosphate -> Undecaprenyl-diphospho-N-acetylmuramoyl-L-alanyl-gamma-D-glutamyl-L-lysyl-D-alanyl-D-alanine + UMP  (cytosol)
   Genes: Acinetobacter_baumannii_ABNIH6__.RAST.CDS.350

31. UDP-N-acetylglucosamine-N-acetylmuramyl-(pentapeptide)pyrophosphoryl-undecaprenol N-acetylglucosamine transferase, EC 2.4.1.227
   Undecaprenyl-diphospho-N-acetylmuramoyl-L-alanyl-gamma-D-glutamyl-L-lysyl-D-alanyl-D-alanine + UDP-N-acetyl-alpha-D-glucosamine(2-) -> proton + Undecaprenyl-diphospho-N-acetylmuramoyl-(N-acetylglucosamine)-L-alanyl-gamma-D-glutamyl-L-lysyl-D-alanyl-D-alanine + UDP  (cytosol)
   Genes: Acinetobacter_baumannii_ABNIH6__.RAST.CDS.1144

32. glutamine synthetase (uaaGgla), EC 6.3.1.2
   ATP + Ammonium + Undecaprenyl-diphospho-N-acetylmuramoyl-(N-acetylglucosamine)-L-alanyl-gamma-D-glutamyl-L-lysyl-D-alanyl-D-alanine -> ADP + proton + hydrogenphosphate + Undecaprenyl-diphospho-N-acetylmuramoyl-(N-acetylglucosamine)-L-alanyl-D-isoglutaminyl-L-lysyl-D-alanyl-D-alanine  (cytosol)
   Genes: Acinetobacter_baumannii_ABNIH6__.RAST.CDS.687

33. Undecaprenyl diphosphate synthase, EC 2.5.1.31
   Farnesyl diphosphate + 8 Isopentenyl diphosphate -> 8 Diphosphate + Undecaprenyl diphosphate  (cytosol)
   Genes: Acinetobacter_baumannii_ABNIH6__.RAST.CDS.899

34. URFGTT, EC 2.1.1.-
   2-Octaprenyl-6-methoxy-1,4-benzoquinone + S-Adenosyl-L-methionine -> 2-Octaprenyl-3-methyl-6-methoxy-1,4-benzoquinone + S-Adenosyl-L-homocysteine + proton  (cytosol)
   Genes: 1094470.3.1300_13.peg or 1094470.3.61_13.peg

Subsystem: Cell wall biosynthesis